alpha-Linolenic acid metabolism in an organism or community that the file does not name
Subsystem of N2E2_metabolic_model_Dmed_v2_KBase_model (oerbilgin/sandbox), a genome-scale metabolic model of an organism or community that the file does not name. It holds 3 reactions and 8 genes.
The model file names no subsystems; reactions are grouped by the subsystem or pathway that their identifiers have in BiGG, VMH, KEGG or MetaCyc, so a group may be only a fragment of its pathway.

- NAD + 3-Hydroxy-OPC8-CoA ⇌ NADH + H+ + 3-Oxo-OPC8-CoA in the cytosol_0. rxn07680 (EC 1.1.1.211, 1.1.1.35), encoded by N2E2_annotated_genome.CDS.7119 or N2E2_annotated_genome.CDS.9203 or N2E2_annotated_genome.CDS.10831 or N2E2_annotated_genome.CDS.9961 or N2E2_annotated_genome.CDS.9695 or N2E2_annotated_genome.CDS.9298 or N2E2_annotated_genome.CDS.7432 or N2E2_annotated_genome.CDS.9221.
- NAD + 3-Hydroxy-OPC4-CoA ⇌ NADH + H+ + 3-Oxo-OPC4-CoA in the cytosol_0. rxn07688 (EC 1.1.1.211, 1.1.1.35), encoded by N2E2_annotated_genome.CDS.9221 or N2E2_annotated_genome.CDS.7432 or N2E2_annotated_genome.CDS.9298 or N2E2_annotated_genome.CDS.9961 or N2E2_annotated_genome.CDS.9695 or N2E2_annotated_genome.CDS.9203 or N2E2_annotated_genome.CDS.10831 or N2E2_annotated_genome.CDS.7119.
- NAD + 3-Hydroxy-OPC6-CoA ⇌ NADH + H+ + 3-Oxo-OPC6-CoA in the cytosol_0. rxn07684 (EC 1.1.1.211, 1.1.1.35), encoded by N2E2_annotated_genome.CDS.10831 or N2E2_annotated_genome.CDS.9203 or N2E2_annotated_genome.CDS.7119 or N2E2_annotated_genome.CDS.7432 or N2E2_annotated_genome.CDS.9221 or N2E2_annotated_genome.CDS.9961 or N2E2_annotated_genome.CDS.9695 or N2E2_annotated_genome.CDS.9298.